Lactobacillus brevis strain HF01 (Tjmoutinho/Lactobacillus): Reactions with no subsystem (part 1 of 2)
Organism: Levilactobacillus brevis
295 reactions and 220 genes.

- H2O + N-Acyl-L-aspartate <=> L-Aspartate + Carboxylic acid in the cytosol. N-Acyl-L-aspartate amidohydrolase (EC 3.5.1.15), encoded by 1580_._131_._peg_._690.
- H2O + gly-asp-L <=> Glycine + L-Aspartate in the cytosol. aminopeptidase (EC 3.4.13.18), encoded by (1580_._131_._peg_._1166 or 1580_._131_._peg_._2901) or 1580_._131_._peg_._954.
- H2O + Gly-Phe <=> Glycine + L-Phenylalanine in the cytosol. Gly-Phe aminopeptidase (EC 3.4.11.2), encoded by (1580_._131_._peg_._1166 or 1580_._131_._peg_._2901) or 1580_._131_._peg_._954.
- H2O + L-alanylglycine <=> Glycine + L-Alanine in the cytosol. aminopeptidase (EC 3.4.13.18), encoded by (1580_._131_._peg_._1166 or 1580_._131_._peg_._2901) or 1580_._131_._peg_._954.
- H2O + Gly-Tyr <=> Glycine + L-Tyrosine in the cytosol. Gly-Try aminopeptidase (EC 3.4.11.2), encoded by (1580_._131_._peg_._1166 or 1580_._131_._peg_._2901) or 1580_._131_._peg_._954.
- H2O + Gly-Gln <=> Glycine + L-Glutamine in the cytosol. aminopeptidase (EC 3.4.13.18), encoded by (1580_._131_._peg_._1166 or 1580_._131_._peg_._2901) or 1580_._131_._peg_._954.
- H2O + Gly-Cys <=> Glycine + L-Cysteine in the cytosol. Gly-Cys aminopeptidase (EC 3.4.11.2), encoded by (1580_._131_._peg_._1166 or 1580_._131_._peg_._2901) or 1580_._131_._peg_._954.
- H2O + gly-glu-L <=> L-Glutamate + Glycine in the cytosol. methionyl aminopeptidase, encoded by (1580_._131_._peg_._1166 or 1580_._131_._peg_._2901) or 1580_._131_._peg_._954.
- ATP + L-Glutamate + 10-Formyltetrahydrofolate => ADP + Phosphate + H+ + 10-Formyl-THF-L-glutamate in the cytosol. 10-Formyltetrahydrofolate:L-glutamate ligase (ADP-forming) (EC 6.3.2.12, 6.3.2.17), encoded by 1580_._131_._peg_._293 and 1580_._131_._peg_._293.
- H2O + ala-L-glu-L <=> L-Glutamate + L-Alanine in the cytosol. methionyl aminopeptidase, encoded by (1580_._131_._peg_._1166 or 1580_._131_._peg_._2901) or 1580_._131_._peg_._954.
- 2-Oxoglutarate + 4-Hydroxy-L-glutamate <=> L-Glutamate + 4-Hydroxy-2-oxoglutarate in the cytosol. 4-Hydroxy-L-glutamate:2-oxoglutarate aminotransferase (EC 2.6.1.23), encoded by 1580_._131_._peg_._2109 or 1580_._131_._peg_._931.
- ATP + L-Glutamate + H+ <=> ADP + L-Glutamyl 1-phosphate in the cytosol. ATP:L-glutamate 1-phosphotransferase (EC 2.7.2.13), encoded by 1580_._131_._peg_._304.
- 41.2914 ATP + 0.00793966 NAD + 0.00793966 NADP + 0.00793966 CoA + 0.00793966 FAD + 0.00793966 Pyridoxal phosphate + 0.00793966 S-Adenosyl-L-methionine + 0.261005 L-Glutamate + 0.00793966 Heme + 0.00793966 Mn2+ + 0.409331 Glycine + 0.00793966 Zn2+ + 0.267561 L-Alanine + 0.0424026 GTP + 0.323695 L-Lysine + 0.148326 L-Aspartate + 0.00793966 GSH + 0.00793966 Sulfate + 0.193398 L-Arginine + 0.0261242 CTP + 0.261005 L-Glutamine + 0.216753 L-Serine + 0.00793966 TPP + 0.00793966 Cu2+ + 0.113498 L-Methionine + 0.0282247 UTP + 0.00793966 Ca2+ + 0.0544956 L-Tryptophan + 0.176189 L-Phenylalanine + 41.257 H+ + 0.11104 L-Tyrosine + 0.056954 L-Cysteine + 0.00793966 Tetrahydrofolate + 0.00793966 Cl- + 0.34746 L-Leucine + 0.0146628 dATP + 0.00793966 Putrescine + 0.0819482 L-Histidine + 0.161028 L-Proline + 0.148326 L-Asparagine + 0.00793966 Co2+ + 0.307716 L-Valine + 0.186842 L-Threonine + 0.00793966 Calomide + 0.00793966 10-Formyltetrahydrofolate + 0.00793966 K+ + 0.00793966 Riboflavin + 0.0122118 dGTP + 0.00793966 Mg + 0.00793966 Spermidine + 0.270429 L-Isoleucine + 0.00793966 5-Methyltetrahydrofolate + 0.0122118 dCTP + 0.0146628 TTP + 0.00793966 Siroheme + 0.00180606 Bactoprenyl diphosphate + 0.00793966 Fe2+ + 0.00793966 fe3 + 0.00180606 tcam + 0.00793966 ACP + 0.00793966 2-Demethylmenaquinone 8 + 0.00793966 Menaquinone 8 + 0.00858713 phosphatidylethanolamine dioctadecanoyl + 0.00858713 Phosphatidylglycerol dioctadecanoyl + 0.00793966 Ubiquinone-8 + 0.00180606 Peptidoglycan polymer (n subunits) + 0.00180606 glycerol teichoic acid (n=45), linked, unsubstituted + 0.00180606 glycerol teichoic acid (n=45), linked, D-ala substituted + 0.00180606 glycerol teichoic acid (n=45), linked, glucose substituted + 0.00858713 Diisoheptadecanoylphosphatidylethanolamine + 0.00858713 Dianteisoheptadecanoylphosphatidylethanolamine + 0.00858713 Diisoheptadecanoylphosphatidylglycerol + 0.00858713 Dianteisoheptadecanoylphosphatidylglycerol + 0.00180606 Stearoyllipoteichoic acid (n=24), linked, unsubstituted + 0.00180606 Isoheptadecanoyllipoteichoic acid (n=24), linked, unsubstituted + 0.00180606 Anteisoheptadecanoyllipoteichoic acid (n=24), linked, unsubstituted + 0.00180606 Stearoyllipoteichoic acid (n=24), linked, glucose substituted + 0.00180606 Isoheptadecanoyllipoteichoic acid (n=24), linked, glucose substituted + 0.00180606 Anteisoheptadecanoyllipoteichoic acid (n=24), linked, glucose substituted + 0.00180606 Stearoyllipoteichoic acid (n=24), linked, N-acetyl-D-glucosamine + 0.00180606 Isoheptadecanoyllipoteichoic acid (n=24), linked, N-acetyl-D-glucosamine + 0.00180606 Anteisoheptadecanoyllipoteichoic acid (n=24), linked, N-acetyl-D-glucosamine + 0.00180606 Stearoyllipoteichoic acid (n=24), linked, D-alanine substituted + 0.00180606 Isoheptadecanoyllipoteichoic acid (n=24), linked, D-alanine substituted + 0.00180606 Anteisoheptadecanoyllipoteichoic acid (n=24), linked, D-alanine substituted + 0.00858713 Stearoylcardiolipin (B. subtilis) + 0.00858713 Isoheptadecanoylcardiolipin (B. subtilis) + 0.00858713 Anteisoheptadecanoylcardiolipin (B. subtilis) + Protein biosynthesis + DNA replication + RNA transcription => 45.354 H2O + 41.257 ADP + 41.2491 Phosphate + 0.184896 PPi + 0.00793966 Dimethylbenzimidazole + 0.00793966 Cobinamide + Biomass + 0.00793966 apo-ACP + 0.00722423 Peptidoglycan polymer (n-1 subunits) in the cytosol. GramPositiveBiomass auto biomass, no gene assigned.
- Prenol-45n teichoic acid-glucose substituted + Peptidoglycan polymer (n-1 subunits) <=> H+ + Undecaprenylphosphate + glycerol teichoic acid (n=45), linked, glucose substituted in the cytosol. Teichoic acid (glucose substituted) export (EC 3.6.3.40), encoded by 1580_._131_._peg_._1490 and 1580_._131_._peg_._1947.
- Prenol-45n teichoic acid + Peptidoglycan polymer (n-1 subunits) <=> H+ + Undecaprenylphosphate + glycerol teichoic acid (n=45), linked, unsubstituted in the cytosol. Teichoic acid (unsubstituted) export (EC 3.6.3.40), encoded by 1580_._131_._peg_._1490 and 1580_._131_._peg_._1947.
- Prenol-45n teichoic acid-alanine substituted + Peptidoglycan polymer (n-1 subunits) <=> H+ + Undecaprenylphosphate + glycerol teichoic acid (n=45), linked, D-ala substituted in the cytosol. Teichoic acid (D-alanine substituted) export (EC 3.6.3.40), encoded by 1580_._131_._peg_._1490 and 1580_._131_._peg_._1947.
- Undecaprenyl-diphospho-N-acetylmuramoyl--N-acetylglucosamine-L-ala-D-glu-meso-2-6-diaminopimeloyl-D-ala-D-ala + Peptidoglycan polymer (n-1 subunits) <=> Bactoprenyl diphosphate + Peptidoglycan polymer (n subunits) in the cytosol. Peptidoglycan subunit synthesis, encoded by 1580_._131_._peg_._774 or 1580_._131_._peg_._935.
- H2O + ala-L-Thr-L <=> L-Alanine + L-Threonine in the cytosol. methionyl aminopeptidase, encoded by (1580_._131_._peg_._1166 or 1580_._131_._peg_._2901) or 1580_._131_._peg_._954.
- H2O + Ala-Gln <=> L-Alanine + L-Glutamine in the cytosol. aminopeptidase (EC 3.4.13.18), encoded by (1580_._131_._peg_._1166 or 1580_._131_._peg_._2901) or 1580_._131_._peg_._954.
- H2O + ala-L-asp-L <=> L-Alanine + L-Aspartate in the cytosol. aminopeptidase (EC 3.4.13.18), encoded by (1580_._131_._peg_._1166 or 1580_._131_._peg_._2901) or 1580_._131_._peg_._954.
- H2O + Ala-His <=> L-Alanine + L-Histidine in the cytosol. aminopeptidase (EC 3.4.13.18), encoded by (1580_._131_._peg_._1166 or 1580_._131_._peg_._2901) or 1580_._131_._peg_._954.
- H2O + H+ + met-L-ala-L <=> L-Alanine + L-Methionine in the cytosol. methionyl aminopeptidase, encoded by (1580_._131_._peg_._1166 or 1580_._131_._peg_._2901) or 1580_._131_._peg_._954.
- H2O + Gly-Met <=> Glycine + L-Methionine in the cytosol. aminopeptidase (EC 3.4.13.18), encoded by (1580_._131_._peg_._1166 or 1580_._131_._peg_._2901) or 1580_._131_._peg_._954.
- H2O + Gly-Leu <=> Glycine + L-Leucine in the cytosol. Gly-Leu aminopeptidase (EC 3.4.11.2), encoded by (1580_._131_._peg_._1166 or 1580_._131_._peg_._2901) or 1580_._131_._peg_._954.
- H2O + Glycodeoxycholate <=> Glycine + Deoxycholate in the cytosol. Glycodeoxycholate amidohydrolase (EC 3.5.1.24), encoded by 1580_._131_._peg_._1497 or 1580_._131_._peg_._171 or 1580_._131_._peg_._2407 or 1580_._131_._peg_._79.
- H2O + gly-asn-L <=> Glycine + L-Asparagine in the cytosol. methionyl aminopeptidase, encoded by (1580_._131_._peg_._1166 or 1580_._131_._peg_._2901) or 1580_._131_._peg_._954.
- H2O + Taurodeoxycholate <=> Taurine + Deoxycholate in the cytosol. Taurodeoxycholate amidohydrolase (EC 3.5.1.24), encoded by 1580_._131_._peg_._1497 or 1580_._131_._peg_._171 or 1580_._131_._peg_._2407 or 1580_._131_._peg_._79.
- ATP + L-Tyrosine + L-Cysteine + 1-deoxy-D-xylulose5-phosphate => H2O + CO2 + PPi + AMP + L-Alanine + 2 H+ + 4-Methyl-5--2-phosphoethyl-thiazole + 4-Hydroxy-benzylalcohol in the cytosol. thiazole phosphate synthesis, encoded by 1580_._131_._peg_._661.
- H2O + O-Acylcarnitine <=> Carboxylic acid + H+ + Carnitine in the cytosol. O-Acylcarnitine acylhydrolase (EC 3.1.1.28), encoded by 1580_._131_._peg_._748.
- H2O + Acyl-CoA <=> CoA + Carboxylic acid + 2 H+ in the cytosol. Acyl-CoA hydrolase (EC 3.1.2.18, 3.1.2.19, 3.1.2.20), encoded by 1580_._131_._peg_._982.
- H2O + Amide <=> NH3 + Carboxylic acid in the cytosol. rxn07056 (EC 3.5.1.1, 3.5.1.12, 3.5.1.19), encoded by 1580_._131_._peg_._1578 or 1580_._131_._peg_._1931 or 1580_._131_._peg_._484.
- 24 CDPglycerol + Diglucosyl-1,2 diisohexadecanoylglycerol <=> 24 CMP + 24 H+ + Isohexadecanoyllipoteichoic acid (n=24), linked, unsubstituted in the cytosol. isohexadecanoyl-lipoteichoic acid synthesis (n=24), linked, unsubstituted (EC 2.7.8.12), encoded by 1580_._131_._peg_._1489 or 1580_._131_._peg_._1624.
- 24 ATP + 24 D-Alanine + Isohexadecanoyllipoteichoic acid (n=24), linked, unsubstituted => 24 PPi + 24 AMP + 48 H+ + Isohexadecanoyllipoteichoic acid (n=24), linked, D-alanine substituted in the cytosol. isohexadecanoyl-lipoteichoic acid synthesis (n=24), unlinked, D-alanine substituted, encoded by 1580_._131_._peg_._1304.
- 24 UDP-glucose + Isohexadecanoyllipoteichoic acid (n=24), linked, unsubstituted <=> 24 UDP + Isohexadecanoyllipoteichoic acid (n=24), linked, glucose substituted in the cytosol. isohexadecanoyl-lipoteichoic acid synthesis (n=24), linked, glucose substituted (EC 2.4.1.52), encoded by 1580_._131_._peg_._629 or 1580_._131_._peg_._630 or 1580_._131_._peg_._632 or 1580_._131_._peg_._633.
- NAD + (S,S)-2,3-Butanediol <=> NADH + H+ + (S)-Acetoin in the cytosol. (S,S)-Butane-2,3-diol:NAD+ oxidoreductase, encoded by 1580_._131_._peg_._1932 or 1580_._131_._peg_._250.
- CoA + Myristoyl-ACP <=> Myristoyl-CoA + ACP in the cytosol. [Acyl-carrier-protein] acetyltransferase, encoded by 1580_._131_._peg_._1291.
- CoA + H+ + Octodecanoyl-ACP <=> strcoa + ACP in the cytosol. stearyl-ACP:[acyl-carrier-protein] transferase (EC 2.3.1.3), encoded by 1580_._131_._peg_._1291.
- CoA + 2 H+ + 13-methyl-tetra-decanoyl-ACP <=> fa3coa + ACP in the cytosol. 13-methyl-tetra-decanoyl-ACP:[acyl-carrier-protein] transferase (EC 2.3.1.0), encoded by 1580_._131_._peg_._1291.
- 2-Methylbutyryl-CoA + ACP <=> CoA + H+ + 2-methylbutyryl-ACP in the cytosol. 2-methylbutanoyl-CoA:[acyl-carrier-protein] transferase (EC 2.3.1.0), encoded by 1580_._131_._peg_._1291.
- Malonyl-acyl-carrierprotein- + 2-methylbutyryl-ACP => CO2 + ACP + 4-methyl-3-oxo-hexanoyl-ACP in the cytosol. 4-methyl-3-oxo-hexanoyl-ACP:malonyl-[acyl-carrier-protein] C-acyltransferase (decarboxylating) (EC 2.3.1.0), encoded by 1580_._131_._peg_._1289 and 1580_._131_._peg_._1293.
- Isobutyryl-CoA + ACP <=> CoA + H+ + isobutyryl-ACP in the cytosol. 2-methylpropionyl-CoA:[acyl-carrier-protein] transferase (EC 2.3.1.0), encoded by 1580_._131_._peg_._1291.
- Malonyl-acyl-carrierprotein- + isobutyryl-ACP => CO2 + ACP + 4-methyl-3-oxo-pentanoyl-ACP in the cytosol. 2-methylpropionyl-ACP:malonyl-[acyl-carrier-protein] C-acyltransferase (decarboxylating) (EC 2.3.1.0), encoded by 1580_._131_._peg_._1289 and 1580_._131_._peg_._1293.
- CoA + 2 H+ + 14-methyl-hexa-decanoyl-ACP <=> fa12coa + ACP in the cytosol. 14-methyl-hexa-decanoyl-ACP:[acyl-carrier-protein] transferase (EC 2.3.1.0), encoded by 1580_._131_._peg_._1291.
- fa12coa + 1-anteisoheptadecanoyl-sn-glycerol 3-phosphate => CoA + H+ + 1,2-dianteisoheptadecanoyl-sn-glycerol 3-phosphate in the cytosol. anteisoheptadecanoyl-1-acylglycerol-3-phosphate O-acyltransferase (EC 2.3.1.51), no gene assigned.
- ATP + 1,2-Dianteisoheptadecanoyl-sn-glycerol <=> ADP + 1,2-dianteisoheptadecanoyl-sn-glycerol 3-phosphate in the cytosol. anteisoheptadecanoyl-Diacylglycerol kinase (EC 2.7.1.107), encoded by 1580_._131_._peg_._1480.
- CTP + 1,2-dianteisoheptadecanoyl-sn-glycerol 3-phosphate <=> PPi + H+ + CDP-1,2-dianteisoheptadecanoylglycerol in the cytosol. anteisoheptadecanoyl-phosphatidate cytidylyltransferase (EC 2.7.7.41), encoded by 1580_._131_._peg_._2014.
- Glycerol-3-phosphate + CDP-1,2-dianteisoheptadecanoylglycerol <=> CMP + Dianteisoheptadecanoylphosphatidylglycerophosphate in the cytosol. anteisoheptadecanoyl-CDPdiacylglycerol:sn-glycerol-3-phosphate 3-phosphatidyltransferase (EC 2.7.8.5), encoded by 1580_._131_._peg_._280.
- H2O + Dianteisoheptadecanoylphosphatidylglycerophosphate => Phosphate + H+ + Dianteisoheptadecanoylphosphatidylglycerol in the cytosol. anteisoheptadecanoyl-Phosphatidylglycerophosphate phosphohydrolase (EC 3.1.3.27), no gene assigned.
- 2 Dianteisoheptadecanoylphosphatidylglycerol => Glycerol + Anteisoheptadecanoylcardiolipin (B. subtilis) in the cytosol. anteisoheptadecanoyl-cardiolipin synthase, no gene assigned.
- H2O + Glycerophosphoglycerol <=> H+ + Glycerol-3-phosphate + Glycerol in the cytosol. Glycerophosphodiester phosphodiesterase (Glycerophosphoglycerol) (EC 3.1.4.46), encoded by 1580_._131_._peg_._1693 or 1580_._131_._peg_._2204 or 1580_._131_._peg_._2787.
- Glycerol-3-phosphate + CDP-1,2-diisopentadecanoylglycerol <=> CMP + Diisopentadecanoylphosphatidylglycerophosphate in the cytosol. isopentadecanoyl-CDPdiacylglycerol:sn-glycerol-3-phosphate 3-phosphatidyltransferase (EC 2.7.8.5), encoded by 1580_._131_._peg_._280.
- Glycerol-3-phosphate + CDP-1,2-dianteisopentadecanoylglycerol <=> CMP + Dianteisopentadecanoylphosphatidylglycerophosphate in the cytosol. anteisopentadecanoyl-CDPdiacylglycerol:sn-glycerol-3-phosphate 3-phosphatidyltransferase (EC 2.7.8.5), encoded by 1580_._131_._peg_._280.
- Glycerol-3-phosphate + CDP-1,2-dihexadecanoylglycerol <=> CMP + Phosphatidylglycerophosphate dihexadecanoyl in the cytosol. Phosphatidylglycerol synthase (n-C16:0) (EC 2.7.8.5), encoded by 1580_._131_._peg_._280.
- Glycerol-3-phosphate + CDP-1,2-dioctadec-11-enoylglycerol <=> CMP + Phosphatidylglycerophosphate dioctadec-11-enoyl in the cytosol. Phosphatidylglycerol synthase (n-C18:1) (EC 2.7.8.5), encoded by 1580_._131_._peg_._280.
- Glycerol-3-phosphate + CDP-1,2-diisohexadecanoylglycerol <=> CMP + Diisohexadecanoylphosphatidylglycerophosphate in the cytosol. isohexadecanoyl-CDPdiacylglycerol:sn-glycerol-3-phosphate 3-phosphatidyltransferase (EC 2.7.8.5), encoded by 1580_._131_._peg_._280.
- Glycerol-3-phosphate + CDP-1,2-dioctadecanoylglycerol <=> CMP + Phosphatidylglycerophosphate dioctadecanoyl in the cytosol. Phosphatidylglycerol synthase (n-C18:0) (EC 2.7.8.5), encoded by 1580_._131_._peg_._280.
- Glycerol-3-phosphate + CDP-1,2-ditetradec-7-enoylglycerol <=> CMP + Phosphatidylglycerophosphate ditetradec-7-enoyl in the cytosol. Phosphatidylglycerol synthase (n-C14:1) (EC 2.7.8.5), encoded by 1580_._131_._peg_._280.
- Glycerol-3-phosphate + CDP-1,2-ditetradecanoylglycerol <=> CMP + Phosphatidylglycerophosphate ditetradecanoyl in the cytosol. Phosphatidylglycerol synthase (n-C14:0) (EC 2.7.8.5), encoded by 1580_._131_._peg_._280.
- Glycerol-3-phosphate + CDP-1,2-diisoheptadecanoylglycerol <=> CMP + Diisoheptadecanoylphosphatidylglycerophosphate in the cytosol. isoheptadecanoyl-CDPdiacylglycerol:sn-glycerol-3-phosphate 3-phosphatidyltransferase (EC 2.7.8.5), encoded by 1580_._131_._peg_._280.
- H2O + Diisoheptadecanoylphosphatidylglycerophosphate => Phosphate + H+ + Diisoheptadecanoylphosphatidylglycerol in the cytosol. isoheptadecanoyl-Phosphatidylglycerophosphate phosphohydrolase (EC 3.1.3.27), no gene assigned.
- 2 Diisoheptadecanoylphosphatidylglycerol => Glycerol + Isoheptadecanoylcardiolipin (B. subtilis) in the cytosol. isoheptadecanoyl-cardiolipin synthase, no gene assigned.
- Glycerol-3-phosphate + CDP-1,2-diisotetradecanoylglycerol <=> CMP + Diisotetradecanoylphosphatidylglycerophosphate in the cytosol. isotetradecanoyl-CDPdiacylglycerol:sn-glycerol-3-phosphate 3-phosphatidyltransferase (EC 2.7.8.5), encoded by 1580_._131_._peg_._280.
- Glycerol-3-phosphate + CDP-1,2-didodecanoylglycerol <=> CMP + Phosphatidylglycerophosphate didodecanoyl in the cytosol. Phosphatidylglycerol synthase (n-C12:0) (EC 2.7.8.5), encoded by 1580_._131_._peg_._280.
- Glycerol-3-phosphate + CDP-1,2-dihexadec-9-enoylglycerol <=> CMP + Phosphatidylglycerophosphate dihexadec-9-enoyl in the cytosol. Phosphatidylglycerol synthase (n-C16:1) (EC 2.7.8.5), encoded by 1580_._131_._peg_._280.
- Glycerol-3-phosphate + fa11coa => CoA + 1-isoheptadecanoyl-sn-glycerol 3-phosphate in the cytosol. isoheptadecanoyl-glycerol-3-phosphate O-acyltransferase (EC 2.3.1.15), no gene assigned.
- fa11coa + 1-isoheptadecanoyl-sn-glycerol 3-phosphate => CoA + H+ + 1,2-diisoheptadecanoyl-sn-glycerol 3-phosphate in the cytosol. isoheptadecanoyl-1-acylglycerol-3-phosphate O-acyltransferase (EC 2.3.1.51), no gene assigned.
- ATP + 1,2-Diisoheptadecanoyl-sn-glycerol <=> ADP + 1,2-diisoheptadecanoyl-sn-glycerol 3-phosphate in the cytosol. isoheptadecanoyl-Diacylglycerol kinase (EC 2.7.1.107), encoded by 1580_._131_._peg_._1480.
- CTP + 1,2-diisoheptadecanoyl-sn-glycerol 3-phosphate <=> PPi + H+ + CDP-1,2-diisoheptadecanoylglycerol in the cytosol. isoheptadecanoyl-phosphatidate cytidylyltransferase (EC 2.7.7.41), encoded by 1580_._131_._peg_._2014.
- L-Serine + CDP-1,2-diisoheptadecanoylglycerol => CMP + 2 H+ + Diisoheptadecanoylphosphatidylserine in the cytosol. isoheptadecanoyl-CDPdiacylglycerol-serine O-phosphatidyltransferase (EC 2.7.8.8), no gene assigned.
- 2 H+ + Diisoheptadecanoylphosphatidylserine => CO2 + Diisoheptadecanoylphosphatidylethanolamine in the cytosol. isoheptadecanoyl-phosphatidylserine decarboxylase (EC 4.1.1.65), no gene assigned.
- 2 H+ + Glycerol-3-phosphate + ocdca => H2O + 2-octadecanoyl-sn-glycerol 3-phosphate in the cytosol. Lysophospholipase L2 (2-acylglycerophosphotidate, n-C18:0) (EC 3.1.1.5), no gene assigned.
- H+ + ocdca + 2-octadecanoyl-sn-glycerol 3-phosphate => H2O + 1,2-dioctadecanoyl-sn-glycerol 3-phosphate in the cytosol. Phospholipase A1 (phosphatidate, n-C18:0) (periplasm) (EC 3.1.1.32), no gene assigned.
- CTP + 1,2-dioctadecanoyl-sn-glycerol 3-phosphate <=> PPi + H+ + CDP-1,2-dioctadecanoylglycerol in the cytosol. CDP-diacylglycerol synthetase (n-C18:0) (EC 2.7.7.41), encoded by 1580_._131_._peg_._2014.
- ATP + 1,2-Diacyl-sn-glycerol dioctadecanoyl <=> ADP + 1,2-dioctadecanoyl-sn-glycerol 3-phosphate in the cytosol. diacylglycerol kinase (n-C18:0) (EC 2.7.1.107), encoded by 1580_._131_._peg_._1480.
- Glycerol-3-phosphate + fa12coa => CoA + 1-anteisoheptadecanoyl-sn-glycerol 3-phosphate in the cytosol. anteisoheptadecanoyl-glycerol-3-phosphate O-acyltransferase (EC 2.3.1.15), no gene assigned.
- L-Serine + CDP-1,2-dianteisoheptadecanoylglycerol => CMP + 2 H+ + Dianteisoheptadecanoylphosphatidylserine in the cytosol. anteisoheptadecanoyl-CDPdiacylglycerol-serine O-phosphatidyltransferase (EC 2.7.8.8), no gene assigned.
- 2 H+ + Dianteisoheptadecanoylphosphatidylserine => CO2 + Dianteisoheptadecanoylphosphatidylethanolamine in the cytosol. anteisoheptadecanoyl-phosphatidylserine decarboxylase (EC 4.1.1.65), no gene assigned.
- CoA + 2 H+ + 12-methyl-tetra-decanoyl-ACP <=> fa4coa + ACP in the cytosol. 12-methyl-tetra-decanoyl-ACP:[acyl-carrier-protein] transferase (EC 2.3.1.0), encoded by 1580_._131_._peg_._1291.
- CoA + 2 H+ + 12-methyl-tridecanoyl-ACP <=> fa1coa + ACP in the cytosol. 12-methyl-tridecanoyl-ACP:[acyl-carrier-protein] transferase (EC 2.3.1.0), encoded by 1580_._131_._peg_._1291.
- CoA + 2 H+ + 15-methyl-hexa-decanoyl-ACP <=> fa11coa + ACP in the cytosol. 15-methyl-hexa-decanoyl-ACP:[acyl-carrier-protein] transferase (EC 2.3.1.0), encoded by 1580_._131_._peg_._1291.
- CoA + 2 H+ + 14-methyl-pentadecanoyl-ACP <=> fa6coa + ACP in the cytosol. 14-methyl-pentadecanoyl-ACP:[acyl-carrier-protein] transferase (EC 2.3.1.0), encoded by 1580_._131_._peg_._1291.
- Isovaleryl-CoA + ACP <=> CoA + H+ + isovaleryl-ACP in the cytosol. 3-methylbutanoyl-CoA:[acyl-carrier-protein] transferase (EC 2.3.1.0), encoded by 1580_._131_._peg_._1291.
- Malonyl-acyl-carrierprotein- + isovaleryl-ACP => CO2 + ACP + 5-methyl-3-oxo-hexanoyl-ACP in the cytosol. 3-methylbutanoyl-ACP:malonyl-[acyl-carrier-protein] C-acyltransferase (decarboxylating) (EC 2.3.1.0), encoded by 1580_._131_._peg_._1289 and 1580_._131_._peg_._1293.
- NADPH + H+ + 5-methyl-3-oxo-hexanoyl-ACP => NADP + 5-methyl-3-hydroxy-hexanoyl-ACP in the cytosol. 5-methyl-3-oxo-hexanoyl-ACP:NADP+ oxidoreductase (EC 1.1.1.0), no gene assigned.
- 5-methyl-3-hydroxy-hexanoyl-ACP => H2O + 5-methyl-trans-hex-2-enoyl-ACP in the cytosol. 5-methyl-3-hydroxy-hexanoyl-ACP hydro-lyase (EC 4.2.1.0), no gene assigned.
- NADH + H+ + 5-methyl-trans-hex-2-enoyl-ACP => NAD + 5-methyl-hexanoyl-ACP in the cytosol. 5-methyl-trans-hex-2-enoyl-ACP:NAD+ oxidoreductase (A-specific) (EC 1.3.1.0), encoded by 1580_._131_._peg_._1299.
- Malonyl-acyl-carrierprotein- + 5-methyl-hexanoyl-ACP => CO2 + ACP + 7-methyl-3-oxo-octanoyl-ACP in the cytosol. 5-methyl-hexanoyl-ACP:malonyl-[acyl-carrier-protein] C-acyltransferase (decarboxylating) (EC 2.3.1.0), encoded by 1580_._131_._peg_._1289 and 1580_._131_._peg_._1293.
- NADPH + H+ + 7-methyl-3-oxo-octanoyl-ACP => NADP + 7-methyl-3-hydroxy-octanoyl-ACP in the cytosol. 7-methyl-3-oxo-octanoyl-ACP:NADP+ oxidoreductase (EC 1.1.1.0), no gene assigned.
- 7-methyl-3-hydroxy-octanoyl-ACP => H2O + 7-methyl-trans-oct-2-enoyl-ACP in the cytosol. 7-methyl-3-hydroxy-octanoyl-ACP hydro-lyase (EC 4.2.1.0), no gene assigned.
- NADH + H+ + 7-methyl-trans-oct-2-enoyl-ACP => NAD + 7-methyl-octanoyl-ACP in the cytosol. 7-methyl-trans-oct-2-enoyl-ACP:NAD+ oxidoreductase (A-specific) (EC 1.3.1.0), encoded by 1580_._131_._peg_._1299.
- Malonyl-acyl-carrierprotein- + 7-methyl-octanoyl-ACP => CO2 + ACP + 9-methyl-3-oxo-decanoyl-ACP in the cytosol. 7-methyl-octanoyl-ACP:malonyl-[acyl-carrier-protein] C-acyltransferase (decarboxylating) (EC 2.3.1.0), encoded by 1580_._131_._peg_._1289 and 1580_._131_._peg_._1293.
- NADPH + H+ + 9-methyl-3-oxo-decanoyl-ACP => NADP + 9-methyl-3-hydroxy-decanoyl-ACP in the cytosol. 9-methyl-3-oxo-decanoyl-ACP:NADP+ oxidoreductase (EC 1.1.1.0), no gene assigned.
- 9-methyl-3-hydroxy-decanoyl-ACP => H2O + 9-methyl-trans-dec-2-enoyl-ACP in the cytosol. 9-methyl-3-hydroxy-decanoyl-ACP hydro-lyase (EC 4.2.1.0), no gene assigned.
- NADH + H+ + 9-methyl-trans-dec-2-enoyl-ACP => NAD + 9-methyl-decanoyl-ACP in the cytosol. 9-methyl-trans-dec-2-enoyl-ACP:NAD+ oxidoreductase (A-specific) (EC 1.3.1.0), encoded by 1580_._131_._peg_._1299.
- Malonyl-acyl-carrierprotein- + 9-methyl-decanoyl-ACP => CO2 + ACP + 11-methyl-3-oxo-dodecanoyl-ACP in the cytosol. 9-methyl-decanoyl-ACP:malonyl-[acyl-carrier-protein] C-acyltransferase (decarboxylating) (EC 2.3.1.0), encoded by 1580_._131_._peg_._1289 and 1580_._131_._peg_._1293.
- NADPH + H+ + 11-methyl-3-oxo-dodecanoyl-ACP => NADP + 11-methyl-3-hydroxy-dodecanoyl-ACP in the cytosol. 11-methyl-3-oxo-dodecanoyl-ACP:NADP+ oxidoreductase (EC 1.1.1.0), no gene assigned.
- 11-methyl-3-hydroxy-dodecanoyl-ACP => H2O + 11-methyl-trans-dodec-2-enoyl-ACP in the cytosol. 11-methyl-3-hydroxy-dodecanoyl-ACP hydro-lyase (EC 4.2.1.0), no gene assigned.
- NADH + H+ + 11-methyl-trans-dodec-2-enoyl-ACP => NAD + 11-methyl-dodecanoyl-ACP in the cytosol. 11-methyl-trans-dodec-2-enoyl-ACP:NAD+ oxidoreductase (A-specific) (EC 1.3.1.0), encoded by 1580_._131_._peg_._1299.
- Malonyl-acyl-carrierprotein- + 11-methyl-dodecanoyl-ACP => CO2 + ACP + 13-methyl-3-oxo-tetra-decanoyl-ACP in the cytosol. 11-methyl-dodecanoyl-ACP:malonyl-[acyl-carrier-protein] C-acyltransferase (decarboxylating) (EC 2.3.1.0), encoded by 1580_._131_._peg_._1289 and 1580_._131_._peg_._1293.
- NADPH + H+ + 13-methyl-3-oxo-tetra-decanoyl-ACP => NADP + 13-methyl-3-hydroxy-tetra-decanoyl-ACP in the cytosol. 13-methyl-3-oxo-tetra-decanoyl-ACP:NADP+ oxidoreductase (EC 1.1.1.0), no gene assigned.
- 13-methyl-3-hydroxy-tetra-decanoyl-ACP => H2O + 13-methyl-trans-tetra-dec-2-enoyl-ACP in the cytosol. 13-methyl-3-hydroxy-tetra-decanoyl-ACP hydro-lyase (EC 4.2.1.0), no gene assigned.
- NADH + H+ + 13-methyl-trans-tetra-dec-2-enoyl-ACP => NAD + 13-methyl-tetra-decanoyl-ACP in the cytosol. 13-methyl-trans-tetra-dec-2-enoyl-ACP:NAD+ oxidoreductase (A-specific) (EC 1.3.1.0), encoded by 1580_._131_._peg_._1299.
- Malonyl-acyl-carrierprotein- + 13-methyl-tetra-decanoyl-ACP => CO2 + ACP + 15-methyl-3-oxo-hexa-decanoyl-ACP in the cytosol. 13-methyl-tetra-decanoyl-ACP:malonyl-[acyl-carrier-protein] C-acyltransferase (decarboxylating) (EC 2.3.1.0), encoded by 1580_._131_._peg_._1289 and 1580_._131_._peg_._1293.
- NADPH + H+ + 15-methyl-3-oxo-hexa-decanoyl-ACP => NADP + 15-methyl-3-hydroxy-hexa-decanoyl-ACP in the cytosol. 15-methyl-3-oxo-hexa-decanoyl-ACP:NADP+ oxidoreductase (EC 1.1.1.0), no gene assigned.
- 15-methyl-3-hydroxy-hexa-decanoyl-ACP => H2O + 15-methyl-trans-hexa-dec-2-enoyl-ACP in the cytosol. 15-methyl-3-hydroxy-hexa-decanoyl-ACP hydro-lyase (EC 4.2.1.0), no gene assigned.
- NADH + H+ + 15-methyl-trans-hexa-dec-2-enoyl-ACP => NAD + 15-methyl-hexa-decanoyl-ACP in the cytosol. 15-methyl-trans-hexa-dec-2-enoyl-ACP:NAD+ oxidoreductase (A-specific) (EC 1.3.1.0), encoded by 1580_._131_._peg_._1299.
- NADPH + H+ + 4-methyl-3-oxo-hexanoyl-ACP => NADP + 4-methyl-3-hydroxy-hexanoyl-ACP in the cytosol. 4-methyl-3-oxo-hexanoyl-ACP:NADP+ oxidoreductase (EC 1.1.1.0), no gene assigned.
- 4-methyl-3-hydroxy-hexanoyl-ACP => H2O + 4-methyl-trans-hex-2-enoyl-ACP in the cytosol. 4-methyl-3-hydroxy-hexanoyl-ACP hydro-lyase (EC 4.2.1.0), no gene assigned.
- NADH + H+ + 4-methyl-trans-hex-2-enoyl-ACP => NAD + 4-methyl-hexanoyl-ACP in the cytosol. 4-methyl-trans-hex-2-enoyl-ACP:NAD+ oxidoreductase (A-specific) (EC 1.3.1.0), encoded by 1580_._131_._peg_._1299.
- Malonyl-acyl-carrierprotein- + 4-methyl-hexanoyl-ACP => CO2 + ACP + 6-methyl-3-oxo-octanoyl-ACP in the cytosol. 4-methyl-hexanoyl-ACP:malonyl-[acyl-carrier-protein] C-acyltransferase (decarboxylating) (EC 2.3.1.0), encoded by 1580_._131_._peg_._1289 and 1580_._131_._peg_._1293.
- NADPH + H+ + 6-methyl-3-oxo-octanoyl-ACP => NADP + 6-methyl-3-hydroxy-octanoyl-ACP in the cytosol. 6-methyl-3-oxo-octanoyl-ACP:NADP+ oxidoreductase (EC 1.1.1.0), no gene assigned.
- 6-methyl-3-hydroxy-octanoyl-ACP => H2O + 6-methyl-trans-oct-2-enoyl-ACP in the cytosol. 6-methyl-3-hydroxy-octanoyl-ACP hydro-lyase (EC 4.2.1.0), no gene assigned.
- NADH + H+ + 6-methyl-trans-oct-2-enoyl-ACP => NAD + 6-methyl-octanoyl-ACP in the cytosol. 6-methyl-trans-oct-2-enoyl-ACP:NAD+ oxidoreductase (A-specific) (EC 1.3.1.0), encoded by 1580_._131_._peg_._1299.
- Malonyl-acyl-carrierprotein- + 6-methyl-octanoyl-ACP => CO2 + ACP + 8-methyl-3-oxo-decanoyl-ACP in the cytosol. 6-methyl-octanoyl-ACP:malonyl-[acyl-carrier-protein] C-acyltransferase (decarboxylating) (EC 2.3.1.0), encoded by 1580_._131_._peg_._1289 and 1580_._131_._peg_._1293.
- NADPH + H+ + 8-methyl-3-oxo-decanoyl-ACP => NADP + 8-methyl-3-hydroxy-decanoyl-ACP in the cytosol. 8-methyl-3-oxo-decanoyl-ACP:NADP+ oxidoreductase (EC 1.1.1.0), no gene assigned.
- 8-methyl-3-hydroxy-decanoyl-ACP => H2O + 8-methyl-trans-dec-2-enoyl-ACP in the cytosol. 8-methyl-3-hydroxy-decanoyl-ACP hydro-lyase (EC 4.2.1.0), no gene assigned.
- NADH + H+ + 8-methyl-trans-dec-2-enoyl-ACP => NAD + 8-methyl-decanoyl-ACP in the cytosol. 8-methyl-trans-dec-2-enoyl-ACP:NAD+ oxidoreductase (A-specific) (EC 1.3.1.0), encoded by 1580_._131_._peg_._1299.
- Malonyl-acyl-carrierprotein- + 8-methyl-decanoyl-ACP => CO2 + ACP + 10-methyl-3-oxo-dodecanoyl-ACP in the cytosol. 8-methyl-decanoyl-ACP:malonyl-[acyl-carrier-protein] C-acyltransferase (decarboxylating) (EC 2.3.1.0), encoded by 1580_._131_._peg_._1289 and 1580_._131_._peg_._1293.
- NADPH + H+ + 10-methyl-3-oxo-dodecanoyl-ACP => NADP + 10-methyl-3-hydroxy-dodecanoyl-ACP in the cytosol. 10-methyl-3-oxo-dodecanoyl-ACP:NADP+ oxidoreductase (EC 1.1.1.0), no gene assigned.
- 10-methyl-3-hydroxy-dodecanoyl-ACP => H2O + 10-methyl-trans-dodec-2-enoyl-ACP in the cytosol. 10-methyl-3-hydroxy-dodecanoyl-ACP hydro-lyase (EC 4.2.1.0), no gene assigned.
- NADH + H+ + 10-methyl-trans-dodec-2-enoyl-ACP => NAD + 10-methyl-dodecanoyl-ACP in the cytosol. 10-methyl-trans-dodec-2-enoyl-ACP:NAD+ oxidoreductase (A-specific) (EC 1.3.1.0), encoded by 1580_._131_._peg_._1299.
- Malonyl-acyl-carrierprotein- + 10-methyl-dodecanoyl-ACP => CO2 + ACP + 12-methyl-3-oxo-tetra-decanoyl-ACP in the cytosol. 10-methyl-dodecanoyl-ACP:malonyl-[acyl-carrier-protein] C-acyltransferase (decarboxylating) (EC 2.3.1.0), encoded by 1580_._131_._peg_._1289 and 1580_._131_._peg_._1293.
- NADPH + H+ + 12-methyl-3-oxo-tetra-decanoyl-ACP => NADP + 12-methyl-3-hydroxy-tetra-decanoyl-ACP in the cytosol. 12-methyl-3-oxo-tetra-decanoyl-ACP:NADP+ oxidoreductase (EC 1.1.1.0), no gene assigned.
- 12-methyl-3-hydroxy-tetra-decanoyl-ACP => H2O + 12-methyl-trans-tetra-dec-2-enoyl-ACP in the cytosol. 12-methyl-3-hydroxy-tetra-decanoyl-ACP hydro-lyase (EC 4.2.1.0), no gene assigned.
- NADH + H+ + 12-methyl-trans-tetra-dec-2-enoyl-ACP => NAD + 12-methyl-tetra-decanoyl-ACP in the cytosol. 12-methyl-trans-tetra-dec-2-enoyl-ACP:NAD+ oxidoreductase (A-specific) (EC 1.3.1.0), encoded by 1580_._131_._peg_._1299.
- Malonyl-acyl-carrierprotein- + 12-methyl-tetra-decanoyl-ACP => CO2 + ACP + 14-methyl-3-oxo-hexa-decanoyl-ACP in the cytosol. 12-methyl-tetra-decanoyl-ACP:malonyl-[acyl-carrier-protein] C-acyltransferase (decarboxylating) (EC 2.3.1.0), encoded by 1580_._131_._peg_._1289 and 1580_._131_._peg_._1293.
- NADPH + H+ + 14-methyl-3-oxo-hexa-decanoyl-ACP => NADP + 14-methyl-3-hydroxy-hexa-decanoyl-ACP in the cytosol. 14-methyl-3-oxo-hexa-decanoyl-ACP:NADP+ oxidoreductase (EC 1.1.1.0), no gene assigned.
- 14-methyl-3-hydroxy-hexa-decanoyl-ACP => H2O + 14-methyl-trans-hexa-dec-2-enoyl-ACP in the cytosol. 14-methyl-3-hydroxy-hexa-decanoyl-ACP hydro-lyase (EC 4.2.1.0), no gene assigned.
- NADH + H+ + 14-methyl-trans-hexa-dec-2-enoyl-ACP => NAD + 14-methyl-hexa-decanoyl-ACP in the cytosol. 14-methyl-trans-hexa-dec-2-enoyl-ACP:NAD+ oxidoreductase (A-specific) (EC 1.3.1.0), encoded by 1580_._131_._peg_._1299.
- => DNA replication in the cytosol. DNA replication, encoded by (1580_._131_._peg_._1005 or 1580_._131_._peg_._1043) and 1580_._131_._peg_._1002 and 1580_._131_._peg_._1003 and 1580_._131_._peg_._1368 and 1580_._131_._peg_._1374 and 1580_._131_._peg_._1450 and 1580_._131_._peg_._1460 and 1580_._131_._peg_._1461 and 1580_._131_._peg_._1467 and 1580_._131_._peg_._1961 and 1580_._131_._peg_._2075 and 1580_._131_._peg_._2317 and 1580_._131_._peg_._2502 and 1580_._131_._peg_._2517 and 1580_._131_._peg_._343 and 1580_._131_._peg_._344 and 1580_._131_._peg_._350 and 1580_._131_._peg_._996 and 1580_._131_._peg_._998.
- ATP + Guanidinoethyl methyl phosphate <=> ADP + H+ + N'-Phosphoguanidinoethyl methyl phosphate in the cytosol. ATP:guanidinoethyyl-methyl-phosphate phosphotransferase (EC 2.7.3.7), encoded by 1580_._131_._peg_._2798.
- Succinylbenzoyl-CoA => CoA + 1-4-Dihydroxy-2-naphthoate in the cytosol. O-Succinylbenzoyl-CoA 1,4-dihydroxy-2-naphthoate-lyase (EC 4.1.3.36), encoded by 1580_._131_._peg_._1023.
- ATP + H+ + ribose-5-phosphate <=> ADP + Ribose 1,5-bisphosphate in the cytosol. ATP:D-ribose-5-phosphate 1-phosphotransferase (EC 2.7.1.18), encoded by 1580_._131_._peg_._1717.
- CMP-N-acetylneuraminate + GT1a <=> CMP + H+ + GQ1 in the cytosol. rxn03463 (EC 2.4.99.8), encoded by 1580_._131_._peg_._961.
- Neu5Ac + GT1b <=> H2O + GQ1 in the cytosol. Acylneuraminyl hydrolase (EC 3.2.1.18), encoded by 1580_._131_._peg_._1579 or 1580_._131_._peg_._2357.
- H2O + LACT <=> D-Glucose + Galactose in the cytosol. Lactose galactohydrolase (EC 3.2.1.108, 3.2.1.23), encoded by 1580_._131_._peg_._559 or 1580_._131_._peg_._2359 or 1580_._131_._peg_._560 or 1580_._131_._peg_._2359.
- H2O + Maltopentaose <=> D-Glucose + Maltotetraose in the cytosol. Maltodextrin glucosidase (maltopentaose), encoded by 1580_._131_._peg_._532.
- 2 H+ + 2 Glucose-1-phosphate <=> D-Glucose + D-glucose-1,6-biphosphate in the cytosol. D-Glucose-1-phosphate:D-glucose-1-phosphate 6-phosphotransferase (EC 2.7.1.41), encoded by 1580_._131_._peg_._2373 or 1580_._131_._peg_._2698 or 1580_._131_._peg_._842 or 1580_._131_._peg_._855.
- H2O + Maltohexaose <=> D-Glucose + Maltopentaose in the cytosol. Maltodextrin glucosidase (maltohexaose), encoded by 1580_._131_._peg_._532.
- H2O + Maltotetraose <=> D-Glucose + Amylotriose in the cytosol. Maltodextrin glucosidase (maltotetraose), encoded by 1580_._131_._peg_._532.
- D-Glucose <=> D-Fructose in the cytosol. D-glucose aldose-ketose-isomerase (EC 5.3.1.5), encoded by 1580_._131_._peg_._600 or 1580_._131_._peg_._1128.
- ATP + D-Fructose <=> ADP + H+ + D-fructose-6-phosphate in the cytosol. ATP:D-fructose 6-phosphotransferase (EC 2.7.1.1, 2.7.1.4), encoded by 1580_._131_._peg_._515.
- ITP + D-fructose-6-phosphate <=> H+ + IDP + D-fructose-1,6-bisphosphate in the cytosol. ITP:D-fructose-6-phosphate 1-phosphotransferase (EC 2.7.1.11), encoded by 1580_._131_._peg_._2814 or 1580_._131_._peg_._388.
- UTP + D-fructose-6-phosphate <=> UDP + H+ + D-fructose-1,6-bisphosphate in the cytosol. UTP:D-fructose-6-phosphate 1-phosphotransferase (EC 2.7.1.11), encoded by 1580_._131_._peg_._2814 or 1580_._131_._peg_._388.
- ADP + D-fructose-6-phosphate <=> AMP + 2 H+ + D-fructose-1,6-bisphosphate in the cytosol. ADP:D-fructose-6-phosphate 1-phosphotransferase (EC 2.7.1.146), encoded by 1580_._131_._peg_._1227 or 1580_._131_._peg_._677.
- CTP + D-fructose-6-phosphate <=> H+ + CDP + D-fructose-1,6-bisphosphate in the cytosol. CTP:D-fructose-6-phosphate 1-phosphotransferase (EC 2.7.1.11), encoded by 1580_._131_._peg_._2814 or 1580_._131_._peg_._388.
- D-mannose-6-phosphate <=> D-fructose-6-phosphate in the cytosol. D-mannose-6-phosphate aldose-ketose-isomerase (EC 5.3.1.8), encoded by 1580_._131_._peg_._2500.